Cardiolipin Biosynthesis CL(i-12:0/a-15:0/i-19:0/i-15:0)[rac] (SMP0592115)

Organism: Rattus norvegicus
Category: Metabolite Pathway / Metabolic
Propagated by homology from SMP0363069

Summary:
Cardiolipin (CL) is an important component of the inner mitochondrial membrane where it constitutes about 20% of the total lipid composition. It is essential for the optimal function of numerous enzymes that are involved in mitochondrial energy metabolism (Wikipedia). Cardiolipin biosynthesis occurs mainly in the mitochondria, but there also exists an alternative synthesis route for CDP-diacylglycerol that takes place in the endoplasmic reticulum. This second route may supplement this pathway. All membrane-localized enzymes are coloured dark green in the image. First, dihydroxyacetone phosphate (or glycerone phosphate) from glycolysis is used by the cytosolic enzyme glycerol-3-phosphate dehydrogenase [NAD(+)] to synthesize sn-glycerol 3-phosphate. Second, the mitochondrial outer membrane enzyme glycerol-3-phosphate acyltransferase esterifies an acyl-group to the sn-1 position of sn-glycerol 3-phosphate to form 1-acyl-sn-glycerol 3-phosphate (lysophosphatidic acid or LPA). Third, the enzyme 1-acyl-sn-glycerol-3-phosphate acyltransferase converts LPA into phosphatidic acid (PA or 1,2-diacyl-sn-glycerol 3-phosphate) by esterifying an acyl-group to the sn-2 position of the glycerol backbone. PA is then transferred to the inner mitochondrial membrane to continue cardiolipin synthesis. Fourth, magnesium-dependent phosphatidate cytidylyltransferase catalyzes the conversion of PA into CDP-diacylglycerol. Fifth, CDP-diacylglycerol--glycerol-3-phosphate 3-phosphatidyltransferase synthesizes phosphatidylglycerophosphate (PGP). Sixth, phosphatidylglycerophosphatase and protein-tyrosine phosphatase dephosphorylates PGP to form phosphatidylglycerol (PG). Last, cardiolipin synthase catalyzes the synthesis of cardiolipin by transferring a phosphatidyl group from a second CDP-diacylglycerol to PG. It requires a divalent metal cation cofactor.

References:
PMID 15057822, PMID 22673903, PMID 15489334, PMID 15632090